sphingosine and sphingosine-1-phosphate metabolism in an organism or community that the file does not name (part 2 of 2)
Subsystem of Andres (Talon-Jost/SynCom), a genome-scale metabolic model of an organism or community that the file does not name. It holds 68 reactions and 49 genes.

28. N4-Acetylaminobutanal:NAD+ oxidoreductase (rxn03423_c0), EC 1.2.1.3, 1.1.1.70
   H2O + NAD + N4-Acetylaminobutanal ⇌ 2 H+ + NADH + 4-Acetamidobutanoate  (cytosol)
   Genes: gnl_DSMZ_unitig_0_quiver_consensus_1266793_1265372 or gnl_DSMZ_unitig_0_quiver_consensus_1271596_1270181 or gnl_DSMZ_unitig_0_quiver_consensus_2336076_2337554 or gnl_DSMZ_unitig_0_quiver_consensus_240730_242166 or gnl_DSMZ_unitig_0_quiver_consensus_2675802_2677316 or gnl_DSMZ_unitig_0_quiver_consensus_3129301_3130752 or gnl_DSMZ_unitig_0_quiver_consensus_3474543_3475964 or gnl_DSMZ_unitig_0_quiver_consensus_3929091_3930542 or gnl_DSMZ_unitig_0_quiver_consensus_398718_397255 or gnl_DSMZ_unitig_0_quiver_consensus_4062040_4060589 or gnl_DSMZ_unitig_0_quiver_consensus_4098407_4096932 or gnl_DSMZ_unitig_0_quiver_consensus_4192410_4190968 or gnl_DSMZ_unitig_0_quiver_consensus_4339104_4340543 or gnl_DSMZ_unitig_0_quiver_consensus_5575875_5574460 or gnl_DSMZ_unitig_0_quiver_consensus_6231957_6233459 or gnl_DSMZ_unitig_0_quiver_consensus_6529508_6530965 or gnl_DSMZ_unitig_0_quiver_consensus_6630116_6631471 or gnl_DSMZ_unitig_0_quiver_consensus_6859512_6858040

29. Chloroacetaldehyde:NAD+ oxidoreductase (rxn03598_c0), EC 1.2.1.3, 1.1.1.70
   H2O + NAD + 2-Chloroethanal ⇌ 2 H+ + NADH + Chloroacetic acid  (cytosol)
   Genes: gnl_DSMZ_unitig_0_quiver_consensus_1266793_1265372 or gnl_DSMZ_unitig_0_quiver_consensus_1271596_1270181 or gnl_DSMZ_unitig_0_quiver_consensus_2336076_2337554 or gnl_DSMZ_unitig_0_quiver_consensus_240730_242166 or gnl_DSMZ_unitig_0_quiver_consensus_2675802_2677316 or gnl_DSMZ_unitig_0_quiver_consensus_3129301_3130752 or gnl_DSMZ_unitig_0_quiver_consensus_3474543_3475964 or gnl_DSMZ_unitig_0_quiver_consensus_3929091_3930542 or gnl_DSMZ_unitig_0_quiver_consensus_398718_397255 or gnl_DSMZ_unitig_0_quiver_consensus_4062040_4060589 or gnl_DSMZ_unitig_0_quiver_consensus_4098407_4096932 or gnl_DSMZ_unitig_0_quiver_consensus_4192410_4190968 or gnl_DSMZ_unitig_0_quiver_consensus_4339104_4340543 or gnl_DSMZ_unitig_0_quiver_consensus_5575875_5574460 or gnl_DSMZ_unitig_0_quiver_consensus_6231957_6233459 or gnl_DSMZ_unitig_0_quiver_consensus_6529508_6530965 or gnl_DSMZ_unitig_0_quiver_consensus_6630116_6631471 or gnl_DSMZ_unitig_0_quiver_consensus_6859512_6858040

30. Aldehyde:NAD+ oxidoreductase (rxn04234_c0), EC 1.2.1.3, 1.1.1.70
   H2O + NAD + Perillaldehyde ⇌ 2 H+ + NADH + Perillic acid  (cytosol)
   Genes: gnl_DSMZ_unitig_0_quiver_consensus_1266793_1265372 or gnl_DSMZ_unitig_0_quiver_consensus_1271596_1270181 or gnl_DSMZ_unitig_0_quiver_consensus_2336076_2337554 or gnl_DSMZ_unitig_0_quiver_consensus_240730_242166 or gnl_DSMZ_unitig_0_quiver_consensus_2675802_2677316 or gnl_DSMZ_unitig_0_quiver_consensus_3129301_3130752 or gnl_DSMZ_unitig_0_quiver_consensus_3474543_3475964 or gnl_DSMZ_unitig_0_quiver_consensus_3929091_3930542 or gnl_DSMZ_unitig_0_quiver_consensus_398718_397255 or gnl_DSMZ_unitig_0_quiver_consensus_4062040_4060589 or gnl_DSMZ_unitig_0_quiver_consensus_4098407_4096932 or gnl_DSMZ_unitig_0_quiver_consensus_4192410_4190968 or gnl_DSMZ_unitig_0_quiver_consensus_4339104_4340543 or gnl_DSMZ_unitig_0_quiver_consensus_5575875_5574460 or gnl_DSMZ_unitig_0_quiver_consensus_6231957_6233459 or gnl_DSMZ_unitig_0_quiver_consensus_6529508_6530965 or gnl_DSMZ_unitig_0_quiver_consensus_6630116_6631471 or gnl_DSMZ_unitig_0_quiver_consensus_6859512_6858040

31. N-acylsphingosine amidohydrolase (rxn04375_c0), EC 3.5.1.23
   H2O + Dihydroceramide → Carboxylic acid + Sphinganine  (cytosol)
   Genes: gnl_DSMZ_unitig_0_quiver_consensus_3378022_3376079

32. ATP:sphinganine 1-phosphotransferase (rxn02133_c0), EC 2.7.1.91
   ATP + Sphinganine → H+ + ADP + Sphinganine 1-phosphate  (cytosol)

33. Phytoceramide amidohydrolase (rxn04383_c0), EC 3.5.1.23
   H2O + Ceramide II → Carboxylic acid + Phytosphingosine  (cytosol)
   Genes: gnl_DSMZ_unitig_0_quiver_consensus_3378022_3376079

34. trans-Hex-2-enoyl-CoA reductase (rxn04793_c0), EC 1.3.1.38
   H+ + NADPH + (2E)-Hexenoyl-CoA → NADP + Hexanoyl-CoA  (cytosol)
   Genes: gnl_DSMZ_unitig_0_quiver_consensus_3615260_3616363 or gnl_DSMZ_unitig_0_quiver_consensus_3619366_3618242 or gnl_DSMZ_unitig_0_quiver_consensus_4565487_4566638 or gnl_DSMZ_unitig_0_quiver_consensus_4837572_4838438

35. FACOAL140(ISO) (rxn05247_c0), EC 6.2.1.3
   ATP + CoA + fa1 → PPi + AMP + fa1coa  (cytosol)
   Genes: gnl_DSMZ_unitig_0_quiver_consensus_3200476_3202149 or gnl_DSMZ_unitig_0_quiver_consensus_4565180_4563591 or gnl_DSMZ_unitig_0_quiver_consensus_5015478_5013751 or gnl_DSMZ_unitig_0_quiver_consensus_5258049_5256388 or gnl_DSMZ_unitig_0_quiver_consensus_5260070_5258406

36. FACOAL150(anteiso) (rxn05248_c0), EC 6.2.1.3
   ATP + CoA + fa4 → PPi + AMP + fa4coa  (cytosol)
   Genes: gnl_DSMZ_unitig_0_quiver_consensus_3200476_3202149 or gnl_DSMZ_unitig_0_quiver_consensus_4565180_4563591 or gnl_DSMZ_unitig_0_quiver_consensus_5015478_5013751 or gnl_DSMZ_unitig_0_quiver_consensus_5258049_5256388 or gnl_DSMZ_unitig_0_quiver_consensus_5260070_5258406

37. FACOAL150(ISO) (rxn05249_c0), EC 6.2.1.3
   ATP + CoA + fa3 → PPi + AMP + fa3coa  (cytosol)
   Genes: gnl_DSMZ_unitig_0_quiver_consensus_3200476_3202149 or gnl_DSMZ_unitig_0_quiver_consensus_4565180_4563591 or gnl_DSMZ_unitig_0_quiver_consensus_5015478_5013751 or gnl_DSMZ_unitig_0_quiver_consensus_5258049_5256388 or gnl_DSMZ_unitig_0_quiver_consensus_5260070_5258406

38. FACOAL160(ISO) (rxn05250_c0), EC 6.2.1.3
   ATP + CoA + fa6 → PPi + AMP + fa6coa  (cytosol)
   Genes: gnl_DSMZ_unitig_0_quiver_consensus_3200476_3202149 or gnl_DSMZ_unitig_0_quiver_consensus_4565180_4563591 or gnl_DSMZ_unitig_0_quiver_consensus_5015478_5013751 or gnl_DSMZ_unitig_0_quiver_consensus_5258049_5256388 or gnl_DSMZ_unitig_0_quiver_consensus_5260070_5258406

39. FACOAL170(anteiso) (rxn05251_c0), EC 6.2.1.3
   ATP + CoA + fa12 → PPi + AMP + fa12coa  (cytosol)
   Genes: gnl_DSMZ_unitig_0_quiver_consensus_3200476_3202149 or gnl_DSMZ_unitig_0_quiver_consensus_4565180_4563591 or gnl_DSMZ_unitig_0_quiver_consensus_5015478_5013751 or gnl_DSMZ_unitig_0_quiver_consensus_5258049_5256388 or gnl_DSMZ_unitig_0_quiver_consensus_5260070_5258406

40. FACOAL170(ISO) (rxn05252_c0), EC 6.2.1.3
   ATP + CoA + fa11 → PPi + AMP + fa11coa  (cytosol)
   Genes: gnl_DSMZ_unitig_0_quiver_consensus_3200476_3202149 or gnl_DSMZ_unitig_0_quiver_consensus_4565180_4563591 or gnl_DSMZ_unitig_0_quiver_consensus_5015478_5013751 or gnl_DSMZ_unitig_0_quiver_consensus_5258049_5256388 or gnl_DSMZ_unitig_0_quiver_consensus_5260070_5258406

41. acyl-coenzyme A ligase (rxn05736_c0), EC 6.2.1.3
   ATP + CoA + Myristic acid → PPi + H+ + AMP + Myristoyl-CoA  (cytosol)
   Genes: gnl_DSMZ_unitig_0_quiver_consensus_3200476_3202149 or gnl_DSMZ_unitig_0_quiver_consensus_4565180_4563591 or gnl_DSMZ_unitig_0_quiver_consensus_5015478_5013751 or gnl_DSMZ_unitig_0_quiver_consensus_5258049_5256388 or gnl_DSMZ_unitig_0_quiver_consensus_5260070_5258406

42. fatty-acid-CoA ligase (decanoate transport via vectoral Co-A coupling) (rxn08448_c0), EC 6.2.1.3
   ATP [cytosol] + CoA [cytosol] + H+ [extracellular space] + Decanoate [extracellular space] → PPi [cytosol] + 2 H+ [cytosol] + AMP [cytosol] + Decanoyl-CoA [cytosol]
   Genes: gnl_DSMZ_unitig_0_quiver_consensus_3200476_3202149 or gnl_DSMZ_unitig_0_quiver_consensus_4565180_4563591 or gnl_DSMZ_unitig_0_quiver_consensus_5015478_5013751 or gnl_DSMZ_unitig_0_quiver_consensus_5258049_5256388 or gnl_DSMZ_unitig_0_quiver_consensus_5260070_5258406

43. fatty-acid-CoA ligase (dodecanoate transport via vectoral Co-A coupling) (rxn08449_c0), EC 6.2.1.3
   ATP [cytosol] + CoA [cytosol] + H+ [extracellular space] + ddca [extracellular space] → PPi [cytosol] + 2 H+ [cytosol] + AMP [cytosol] + Lauroyl-CoA [cytosol]
   Genes: gnl_DSMZ_unitig_0_quiver_consensus_3200476_3202149 or gnl_DSMZ_unitig_0_quiver_consensus_4565180_4563591 or gnl_DSMZ_unitig_0_quiver_consensus_5015478_5013751 or gnl_DSMZ_unitig_0_quiver_consensus_5258049_5256388 or gnl_DSMZ_unitig_0_quiver_consensus_5260070_5258406

44. fatty-acid-CoA ligase (tetradecanoate transport via vectoral Co-A coupling) (rxn08450_c0), EC 6.2.1.3
   ATP [cytosol] + CoA [cytosol] + H+ [extracellular space] + Myristic acid [extracellular space] → PPi [cytosol] + 2 H+ [cytosol] + AMP [cytosol] + Myristoyl-CoA [cytosol]
   Genes: gnl_DSMZ_unitig_0_quiver_consensus_3200476_3202149 or gnl_DSMZ_unitig_0_quiver_consensus_4565180_4563591 or gnl_DSMZ_unitig_0_quiver_consensus_5015478_5013751 or gnl_DSMZ_unitig_0_quiver_consensus_5258049_5256388 or gnl_DSMZ_unitig_0_quiver_consensus_5260070_5258406

45. fatty-acid-CoA ligase (tetradecenoate transport via vectoral Co-A coupling) (rxn08451_c0), EC 6.2.1.3
   ATP [cytosol] + CoA [cytosol] + H+ [extracellular space] + tetradecenoate [extracellular space] → PPi [cytosol] + H+ [cytosol] + AMP [cytosol] + Tetradecenoyl-CoA [cytosol]
   Genes: gnl_DSMZ_unitig_0_quiver_consensus_3200476_3202149 or gnl_DSMZ_unitig_0_quiver_consensus_4565180_4563591 or gnl_DSMZ_unitig_0_quiver_consensus_5015478_5013751 or gnl_DSMZ_unitig_0_quiver_consensus_5258049_5256388 or gnl_DSMZ_unitig_0_quiver_consensus_5260070_5258406

46. fatty-acid-CoA ligase (hexadecanoate transport via vectoral Co-A coupling) (rxn08452_c0), EC 6.2.1.3
   ATP [cytosol] + CoA [cytosol] + H+ [extracellular space] + Palmitate [extracellular space] → PPi [cytosol] + 2 H+ [cytosol] + AMP [cytosol] + Palmitoyl-CoA [cytosol]
   Genes: gnl_DSMZ_unitig_0_quiver_consensus_3200476_3202149 or gnl_DSMZ_unitig_0_quiver_consensus_4565180_4563591 or gnl_DSMZ_unitig_0_quiver_consensus_5015478_5013751 or gnl_DSMZ_unitig_0_quiver_consensus_5258049_5256388 or gnl_DSMZ_unitig_0_quiver_consensus_5260070_5258406

47. fatty-acid-CoA ligase (hexadecenoate transport via vectoral Co-A coupling) (rxn08453_c0), EC 6.2.1.3
   ATP [cytosol] + CoA [cytosol] + H+ [extracellular space] + hexadecenoate [extracellular space] → PPi [cytosol] + H+ [cytosol] + AMP [cytosol] + Hexadecenoyl-CoA [cytosol]
   Genes: gnl_DSMZ_unitig_0_quiver_consensus_3200476_3202149 or gnl_DSMZ_unitig_0_quiver_consensus_4565180_4563591 or gnl_DSMZ_unitig_0_quiver_consensus_5015478_5013751 or gnl_DSMZ_unitig_0_quiver_consensus_5258049_5256388 or gnl_DSMZ_unitig_0_quiver_consensus_5260070_5258406

48. fatty-acid-CoA ligase (octadecanoate transport via vectoral Co-A coupling) (rxn08454_c0), EC 6.2.1.3
   ATP [cytosol] + CoA [cytosol] + H+ [extracellular space] + ocdca [extracellular space] → PPi [cytosol] + 2 H+ [cytosol] + AMP [cytosol] + strcoa [cytosol]
   Genes: gnl_DSMZ_unitig_0_quiver_consensus_3200476_3202149 or gnl_DSMZ_unitig_0_quiver_consensus_4565180_4563591 or gnl_DSMZ_unitig_0_quiver_consensus_5015478_5013751 or gnl_DSMZ_unitig_0_quiver_consensus_5258049_5256388 or gnl_DSMZ_unitig_0_quiver_consensus_5260070_5258406

49. fatty-acid-CoA ligase (octadecenoate transport via vectoral Co-A coupling) (rxn08455_c0), EC 6.2.1.3
   ATP [cytosol] + CoA [cytosol] + H+ [extracellular space] + octadecenoate [extracellular space] → PPi [cytosol] + H+ [cytosol] + AMP [cytosol] + Octadecenoyl-CoA [cytosol]
   Genes: gnl_DSMZ_unitig_0_quiver_consensus_3200476_3202149 or gnl_DSMZ_unitig_0_quiver_consensus_4565180_4563591 or gnl_DSMZ_unitig_0_quiver_consensus_5015478_5013751 or gnl_DSMZ_unitig_0_quiver_consensus_5258049_5256388 or gnl_DSMZ_unitig_0_quiver_consensus_5260070_5258406

50. fatty-acid-CoA ligase (hexanoate transport via vectoral Co-A coupling) (rxn08456_c0), EC 6.2.1.3
   ATP [cytosol] + CoA [cytosol] + H+ [extracellular space] + Hexanoate [extracellular space] → PPi [cytosol] + 2 H+ [cytosol] + AMP [cytosol] + Hexanoyl-CoA [cytosol]
   Genes: gnl_DSMZ_unitig_0_quiver_consensus_3200476_3202149 or gnl_DSMZ_unitig_0_quiver_consensus_4565180_4563591 or gnl_DSMZ_unitig_0_quiver_consensus_5015478_5013751 or gnl_DSMZ_unitig_0_quiver_consensus_5258049_5256388 or gnl_DSMZ_unitig_0_quiver_consensus_5260070_5258406

51. fatty-acid-CoA ligase (octanoate transport via vectoral Co-A coupling) (rxn08457_c0), EC 6.2.1.3
   ATP [cytosol] + CoA [cytosol] + H+ [extracellular space] + octanoate [extracellular space] → PPi [cytosol] + 2 H+ [cytosol] + AMP [cytosol] + Octanoyl-CoA [cytosol]
   Genes: gnl_DSMZ_unitig_0_quiver_consensus_3200476_3202149 or gnl_DSMZ_unitig_0_quiver_consensus_4565180_4563591 or gnl_DSMZ_unitig_0_quiver_consensus_5015478_5013751 or gnl_DSMZ_unitig_0_quiver_consensus_5258049_5256388 or gnl_DSMZ_unitig_0_quiver_consensus_5260070_5258406

52. fatty-acid--CoA ligase (octadecynoate) (rxn09447_c0), EC 6.2.1.3
   ATP + CoA + octadecynoate → PPi + AMP + Octadecynoyl-CoA  (cytosol)
   Genes: gnl_DSMZ_unitig_0_quiver_consensus_3200476_3202149 or gnl_DSMZ_unitig_0_quiver_consensus_4565180_4563591 or gnl_DSMZ_unitig_0_quiver_consensus_5015478_5013751 or gnl_DSMZ_unitig_0_quiver_consensus_5258049_5256388 or gnl_DSMZ_unitig_0_quiver_consensus_5260070_5258406

53. acyl-coenzyme A ligase (rxn09449_c0), EC 6.2.1.3
   ATP + CoA + ocdca → PPi + H+ + AMP + strcoa  (cytosol)
   Genes: gnl_DSMZ_unitig_0_quiver_consensus_3200476_3202149 or gnl_DSMZ_unitig_0_quiver_consensus_4565180_4563591 or gnl_DSMZ_unitig_0_quiver_consensus_5015478_5013751 or gnl_DSMZ_unitig_0_quiver_consensus_5258049_5256388 or gnl_DSMZ_unitig_0_quiver_consensus_5260070_5258406

54. acyl-coenzyme A ligase (rxn09452_c0), EC 6.2.1.3
   ATP + CoA + ddca → PPi + H+ + AMP + Lauroyl-CoA  (cytosol)
   Genes: gnl_DSMZ_unitig_0_quiver_consensus_3200476_3202149 or gnl_DSMZ_unitig_0_quiver_consensus_4565180_4563591 or gnl_DSMZ_unitig_0_quiver_consensus_5015478_5013751 or gnl_DSMZ_unitig_0_quiver_consensus_5258049_5256388 or gnl_DSMZ_unitig_0_quiver_consensus_5260070_5258406

55. fatty-acid--CoA ligase (decanoate), peroxisomal (rxn09453_c0), EC 6.2.1.3
   ATP + CoA + Decanoate → PPi + H+ + AMP + Decanoyl-CoA  (cytosol)
   Genes: gnl_DSMZ_unitig_0_quiver_consensus_3200476_3202149 or gnl_DSMZ_unitig_0_quiver_consensus_4565180_4563591 or gnl_DSMZ_unitig_0_quiver_consensus_5015478_5013751 or gnl_DSMZ_unitig_0_quiver_consensus_5258049_5256388 or gnl_DSMZ_unitig_0_quiver_consensus_5260070_5258406

56. 1-octanal dehydrogenase (NAD+) (rxn09975_c0), EC 1.2.1.3, 1.1.1.70
   H2O + NAD + octanal ⇌ 2 H+ + NADH + octanoate  (cytosol)
   Genes: gnl_DSMZ_unitig_0_quiver_consensus_1266793_1265372 or gnl_DSMZ_unitig_0_quiver_consensus_1271596_1270181 or gnl_DSMZ_unitig_0_quiver_consensus_2336076_2337554 or gnl_DSMZ_unitig_0_quiver_consensus_240730_242166 or gnl_DSMZ_unitig_0_quiver_consensus_2675802_2677316 or gnl_DSMZ_unitig_0_quiver_consensus_3129301_3130752 or gnl_DSMZ_unitig_0_quiver_consensus_3474543_3475964 or gnl_DSMZ_unitig_0_quiver_consensus_3929091_3930542 or gnl_DSMZ_unitig_0_quiver_consensus_398718_397255 or gnl_DSMZ_unitig_0_quiver_consensus_4062040_4060589 or gnl_DSMZ_unitig_0_quiver_consensus_4098407_4096932 or gnl_DSMZ_unitig_0_quiver_consensus_4192410_4190968 or gnl_DSMZ_unitig_0_quiver_consensus_4339104_4340543 or gnl_DSMZ_unitig_0_quiver_consensus_5575875_5574460 or gnl_DSMZ_unitig_0_quiver_consensus_6231957_6233459 or gnl_DSMZ_unitig_0_quiver_consensus_6529508_6530965 or gnl_DSMZ_unitig_0_quiver_consensus_6630116_6631471 or gnl_DSMZ_unitig_0_quiver_consensus_6859512_6858040

57. octanoyl-CoA ligase (rxn09444_c0), EC 6.2.1.3
   ATP + CoA + octanoate → PPi + H+ + AMP + Octanoyl-CoA  (cytosol)
   Genes: gnl_DSMZ_unitig_0_quiver_consensus_3200476_3202149 or gnl_DSMZ_unitig_0_quiver_consensus_4565180_4563591 or gnl_DSMZ_unitig_0_quiver_consensus_5015478_5013751 or gnl_DSMZ_unitig_0_quiver_consensus_5258049_5256388 or gnl_DSMZ_unitig_0_quiver_consensus_5260070_5258406

58. fatty aldehyde dehydrogenase (rxn19124_c0), EC 1.2.1.3, 1.1.1.70
   H2O + NAD + 1-Octanal ⇌ 2 H+ + NADH + octanoate  (cytosol)
   Genes: gnl_DSMZ_unitig_0_quiver_consensus_1266793_1265372 or gnl_DSMZ_unitig_0_quiver_consensus_1271596_1270181 or gnl_DSMZ_unitig_0_quiver_consensus_2336076_2337554 or gnl_DSMZ_unitig_0_quiver_consensus_240730_242166 or gnl_DSMZ_unitig_0_quiver_consensus_2675802_2677316 or gnl_DSMZ_unitig_0_quiver_consensus_3129301_3130752 or gnl_DSMZ_unitig_0_quiver_consensus_3474543_3475964 or gnl_DSMZ_unitig_0_quiver_consensus_3929091_3930542 or gnl_DSMZ_unitig_0_quiver_consensus_398718_397255 or gnl_DSMZ_unitig_0_quiver_consensus_4062040_4060589 or gnl_DSMZ_unitig_0_quiver_consensus_4098407_4096932 or gnl_DSMZ_unitig_0_quiver_consensus_4192410_4190968 or gnl_DSMZ_unitig_0_quiver_consensus_4339104_4340543 or gnl_DSMZ_unitig_0_quiver_consensus_5575875_5574460 or gnl_DSMZ_unitig_0_quiver_consensus_6231957_6233459 or gnl_DSMZ_unitig_0_quiver_consensus_6529508_6530965 or gnl_DSMZ_unitig_0_quiver_consensus_6630116_6631471 or gnl_DSMZ_unitig_0_quiver_consensus_6859512_6858040

59. fatty-acid--CoA ligase (Iso-C16:1) (rxn10019_c0), EC 6.2.1.3
   ATP + CoA + Fatty acid (Iso-C16:1) ⇌ PPi + H+ + AMP + Iso-C16:1 CoA  (cytosol)
   Genes: gnl_DSMZ_unitig_0_quiver_consensus_3200476_3202149 or gnl_DSMZ_unitig_0_quiver_consensus_4565180_4563591 or gnl_DSMZ_unitig_0_quiver_consensus_5015478_5013751 or gnl_DSMZ_unitig_0_quiver_consensus_5258049_5256388 or gnl_DSMZ_unitig_0_quiver_consensus_5260070_5258406

60. fatty-acid--CoA ligase (anteiso-C17:1) (rxn10020_c0), EC 6.2.1.3
   ATP + CoA + Fatty acid (Anteiso-C17:1) ⇌ PPi + H+ + AMP + Anteiso-C17:1 CoA  (cytosol)
   Genes: gnl_DSMZ_unitig_0_quiver_consensus_3200476_3202149 or gnl_DSMZ_unitig_0_quiver_consensus_4565180_4563591 or gnl_DSMZ_unitig_0_quiver_consensus_5015478_5013751 or gnl_DSMZ_unitig_0_quiver_consensus_5258049_5256388 or gnl_DSMZ_unitig_0_quiver_consensus_5260070_5258406

61. fatty-acid--CoA ligase (Iso-C17:1) (rxn10021_c0), EC 6.2.1.3
   ATP + CoA + Fatty acid (Iso-C17:1) ⇌ PPi + H+ + AMP + Iso-C17:1 CoA  (cytosol)
   Genes: gnl_DSMZ_unitig_0_quiver_consensus_3200476_3202149 or gnl_DSMZ_unitig_0_quiver_consensus_4565180_4563591 or gnl_DSMZ_unitig_0_quiver_consensus_5015478_5013751 or gnl_DSMZ_unitig_0_quiver_consensus_5258049_5256388 or gnl_DSMZ_unitig_0_quiver_consensus_5260070_5258406

62. fatty-acid--CoA ligase (Iso-C14:0) (rxn10404_c0), EC 6.2.1.3
   ATP + CoA + fa1 → PPi + AMP + Iso-C14:0 CoA  (cytosol)
   Genes: gnl_DSMZ_unitig_0_quiver_consensus_3200476_3202149 or gnl_DSMZ_unitig_0_quiver_consensus_4565180_4563591 or gnl_DSMZ_unitig_0_quiver_consensus_5015478_5013751 or gnl_DSMZ_unitig_0_quiver_consensus_5258049_5256388 or gnl_DSMZ_unitig_0_quiver_consensus_5260070_5258406

63. fatty-acid--CoA ligase (anteiso-C15:0) (rxn10405_c0), EC 6.2.1.3
   ATP + CoA + fa4 → PPi + AMP + Anteiso-C15:0 CoA  (cytosol)
   Genes: gnl_DSMZ_unitig_0_quiver_consensus_3200476_3202149 or gnl_DSMZ_unitig_0_quiver_consensus_4565180_4563591 or gnl_DSMZ_unitig_0_quiver_consensus_5015478_5013751 or gnl_DSMZ_unitig_0_quiver_consensus_5258049_5256388 or gnl_DSMZ_unitig_0_quiver_consensus_5260070_5258406

64. fatty-acid--CoA ligase (Iso-C15:0) (rxn10406_c0), EC 6.2.1.3
   ATP + CoA + fa3 → PPi + AMP + Iso-C15:0 CoA  (cytosol)
   Genes: gnl_DSMZ_unitig_0_quiver_consensus_3200476_3202149 or gnl_DSMZ_unitig_0_quiver_consensus_4565180_4563591 or gnl_DSMZ_unitig_0_quiver_consensus_5015478_5013751 or gnl_DSMZ_unitig_0_quiver_consensus_5258049_5256388 or gnl_DSMZ_unitig_0_quiver_consensus_5260070_5258406

65. fatty-acid--CoA ligase (Iso-C16:0) (rxn10407_c0), EC 6.2.1.3
   ATP + CoA + fa6 → PPi + AMP + Iso-C16:0 CoA  (cytosol)
   Genes: gnl_DSMZ_unitig_0_quiver_consensus_3200476_3202149 or gnl_DSMZ_unitig_0_quiver_consensus_4565180_4563591 or gnl_DSMZ_unitig_0_quiver_consensus_5015478_5013751 or gnl_DSMZ_unitig_0_quiver_consensus_5258049_5256388 or gnl_DSMZ_unitig_0_quiver_consensus_5260070_5258406

66. fatty-acid--CoA ligase (Iso-C17:0) (rxn10409_c0), EC 6.2.1.3
   ATP + CoA + fa11 → PPi + AMP + Iso-C17:0 CoA  (cytosol)
   Genes: gnl_DSMZ_unitig_0_quiver_consensus_3200476_3202149 or gnl_DSMZ_unitig_0_quiver_consensus_4565180_4563591 or gnl_DSMZ_unitig_0_quiver_consensus_5015478_5013751 or gnl_DSMZ_unitig_0_quiver_consensus_5258049_5256388 or gnl_DSMZ_unitig_0_quiver_consensus_5260070_5258406

67. acyl coa transferase (c18:1(c9)) (rxn12282_c0), EC 6.2.1.3
   ATP + CoA + Oleate → PPi + H+ + AMP + cis-octadec-9-enoyl-coa  (cytosol)
   Genes: gnl_DSMZ_unitig_0_quiver_consensus_3200476_3202149 or gnl_DSMZ_unitig_0_quiver_consensus_4565180_4563591 or gnl_DSMZ_unitig_0_quiver_consensus_5015478_5013751 or gnl_DSMZ_unitig_0_quiver_consensus_5258049_5256388 or gnl_DSMZ_unitig_0_quiver_consensus_5260070_5258406

68. 3-Butyn-1-al:NAD+ oxidoreductase (rxn33160_c0), EC 1.2.1.3, 1.1.1.70
   H2O + NAD + 3-Butyn-1-al ⇌ 2 H+ + NADH + 3-Butynoate  (cytosol)
   Genes: gnl_DSMZ_unitig_0_quiver_consensus_1266793_1265372 or gnl_DSMZ_unitig_0_quiver_consensus_1271596_1270181 or gnl_DSMZ_unitig_0_quiver_consensus_2336076_2337554 or gnl_DSMZ_unitig_0_quiver_consensus_240730_242166 or gnl_DSMZ_unitig_0_quiver_consensus_2675802_2677316 or gnl_DSMZ_unitig_0_quiver_consensus_3129301_3130752 or gnl_DSMZ_unitig_0_quiver_consensus_3474543_3475964 or gnl_DSMZ_unitig_0_quiver_consensus_3929091_3930542 or gnl_DSMZ_unitig_0_quiver_consensus_398718_397255 or gnl_DSMZ_unitig_0_quiver_consensus_4062040_4060589 or gnl_DSMZ_unitig_0_quiver_consensus_4098407_4096932 or gnl_DSMZ_unitig_0_quiver_consensus_4192410_4190968 or gnl_DSMZ_unitig_0_quiver_consensus_4339104_4340543 or gnl_DSMZ_unitig_0_quiver_consensus_5575875_5574460 or gnl_DSMZ_unitig_0_quiver_consensus_6231957_6233459 or gnl_DSMZ_unitig_0_quiver_consensus_6529508_6530965 or gnl_DSMZ_unitig_0_quiver_consensus_6630116_6631471 or gnl_DSMZ_unitig_0_quiver_consensus_6859512_6858040